450.90 (emmamglass/PATHGENN): Glycine, serine and threonine metabolism
Organism: Legionella longbeachae
23 reactions and 33 genes.
The model file names no subsystems; reactions are grouped by the subsystem or pathway that their identifiers have in BiGG, VMH, KEGG or MetaCyc, so a group may be only a fragment of its pathway.
Identifiers like llo:LLO_0726 are KEGG genes, often of other species, which seem to stand in for this genome's matching genes.

1. Phosphoglycerate Dehydrogenase, EC 1.1.1.95
   3-Phosphoglycerate + NAD <-> 3-Phosphonooxypyruvate + NADH + H+  (cytosol)
   Genes: llo:LLO_0726 or llo:LLO_3163 or lsh:CAB17_17090

2. 3Php Transaminase, EC 2.6.1.52
   2-Oxoglutarate + phosphoserine <-> L-Glutamate + 3-Phosphonooxypyruvate  (cytosol)
   Genes: llo:LLO_1801

3. Glycine Transaminase, EC 2.6.1.4, 2.6.1.44
   Glyoxalate + L-Glutamate <-> 2-Oxoglutarate + Glycine  (cytosol)
   Genes: lsh:CAB17_16240

4. rxn07840, EC 1.14.11.-, 1.14.11.55
   O2 + 2-Oxoglutarate + Ectoine -> 5-Hydroxyectoine + CO2 + Succinate  (cytosol)
   Genes: ges:VT84_28000 or lep:Lepto7376_3943

5. L-2,4-diaminobutyrate:2-oxoglutarate 4-aminotransferase, EC 2.6.1.-, 2.6.1.76
   L-Glutamate + L-Aspartate4-semialdehyde <-> 2-Oxoglutarate + L-2,4-Diaminobutyrate  (cytosol)
   Genes: mmob:F6R98_00885

6. N2-acetyl-L-2,4-diaminobutanoate amidohydrolase, EC 3.5.1.-, 3.5.1.125
   (2S)-2-acetamido-4-aminobutanoate + H2O <-> L-2,4-Diaminobutyrate + Acetate  (cytosol)
   Genes: echi:FKX85_16955 or daa:AKL17_0185

7. 5,10-Methylenetetrahydrofolate:glycine hydroxymethyltransferase, EC 2.1.2.1
   L-Serine + Tetrahydrofolate <-> H2O + Glycine + 5-10-Methylenetetrahydrofolate  (cytosol)
   Genes: llo:LLO_1614 or llo:LLO_0824

8. Glycine-Cleavage Complex (Lipoylprotein), Mitochondrial, EC 1.4.4.2
   Lipoylprotein + Glycine + H+ <-> S-Aminomethyldihydrolipoylprotein + CO2  (cytosol)
   Genes: llo:LLO_3297 or llo:LLO_3295

9. S-Aminomethyldihydrolipoylprotein:(6S)-Tetrahydrofolate Aminomethyltransferase (Ammonia-Forming), EC 2.1.2.10
   Tetrahydrofolate + S-Aminomethyldihydrolipoylprotein <-> NH3 + 5-10-Methylenetetrahydrofolate + Dihydrolipolprotein  (cytosol)
   Genes: llo:LLO_3293

10. dihydrolipoylprotein:NAD+ oxidoreductase, EC 1.8.1.4
   Dihydrolipolprotein + NAD <-> NADH + H+ + Lipoylprotein  (cytosol)
   Genes: llo:LLO_1759

11. Acetyl-Coa:Glycine C-Acetyltransferase, EC 2.3.1.29
   Acetyl-CoA + Glycine <-> CoA + L-2-Amino-acetoacetate  (cytosol)
   Genes: llo:LLO_0808

12. L-Threonine:NAD+ oxidoreductase, EC 1.1.1.103
   L-Threonine + NAD <-> L-2-Amino-acetoacetate + NADH + H+  (cytosol)
   Genes: llo:LLO_0809

13. ATP:L-homoserine O-phosphotransferase, EC 2.7.1.39
   ATP + L-Homoserine -> O-Phospho-L-homoserine + ADP + H+  (cytosol)
   Genes: zpl:ZBT109_0826

14. Aspartate Kinase, EC 2.7.2.4
   ATP + L-Aspartate <-> ADP + 4-Phospho-L-aspartate  (cytosol)
   Genes: llo:LLO_1101 or lcj:NCTC11976_01892

15. Aspartate-Semialdehyde Dehydrogenase, EC 1.2.1.11
   4-Phospho-L-aspartate + NADPH + H+ <-> L-Aspartate4-semialdehyde + NADP + Phosphate  (cytosol)
   Genes: llo:LLO_0582 or kci:CKCE_0405

16. R09800, EC 3.5.4.44
   Ectoine + H2O <-> (2S)-2-acetamido-4-aminobutanoate  (cytosol)
   Genes: cace:CACET_c38080 or rel:REMIM1_PE00247

17. D-Glycerate Dehydrogenase, EC 1.1.1.26, 1.1.1.29, 1.1.1.81
   NAD + Glycerate <-> Hydroxypyruvate + NADH + H+  (cytosol)
   Genes: llo:LLO_1420

18. L-O-Phosphoserine phosphohydrolase, EC 3.1.3.3
   phosphoserine + H2O -> Phosphate + L-Serine  (cytosol)
   Genes: llo:LLO_0727 or cad:Curi_c14320

19. Cdp-Diacylglycerol:L-Serine 3-Phosphatidyltransferase, EC 2.7.8.8
   L-Serine + CDP-diacylglycerol <-> ps_BS + CMP + H+  (cytosol)
   Genes: llo:LLO_2713

20. Tryptophan Synthase, EC 4.2.1.20
   L-Serine + Indoleglycerol phosphate <-> H2O + L-Tryptophan + Glyceraldehyde3-phosphate  (cytosol)
   Genes: llo:LLO_1173 or llo:LLO_1174

21. L-Serine Ammonia-Lyase, EC 4.2.1.13, 4.3.1.17, 4.3.1.19
   L-Serine -> NH3 + Pyruvate  (cytosol)
   Genes: llo:LLO_2065

22. D-Serine Ammonia-Lyase, EC 4.3.1.18
   D-Serine -> NH3 + Pyruvate  (cytosol)
   Genes: palh:B1H58_03420

23. L-Threonine Ammonia-Lyase (2-Oxobutanoate-Forming), EC 4.3.1.19
   L-Threonine -> NH3 + 2-Oxobutyrate  (cytosol)